00473 - D-Alanine metabolism in an organism or community that the file does not name
Subsystem of Geobacillus thermoglucosidasius genome-scale model (biosustain/p-thermo), a genome-scale metabolic model of an organism or community that the file does not name. It holds 3 reactions and 4 genes.

1. alanine racemase (ALAR), EC 5.1.1.1
   L-Alanine ⇌ D-Alanine  (cytosol)
   Genes: RTMO00353

2. D-Alanine:2-oxoglutarate aminotransferase (ALATA_D), EC 2.6.1.21
   D-Alanine + 2-Oxoglutarate → D-Glutamate + Pyruvate  (cytosol)
   Genes: RTMO04036 or RTMO01867

3. D-alanine:D-alanine ligase (ADP-forming) (ALAALAr), EC 6.3.2.4
   2 D-Alanine + ATP → D-Alanyl-D-alanine + H+ + ADP + Orthophosphate  (cytosol)
   Genes: RTMO00343